Folate biosynthesis in Helicobacter pylori HUP-B14
Subsystem of 1163743.3 (emmamglass/PATHGENN), a genome-scale metabolic model of Helicobacter pylori HUP-B14. It holds 19 reactions and 15 genes.
The model file names no subsystems; reactions are grouped by the subsystem or pathway that their identifiers have in BiGG, VMH, KEGG or MetaCyc, so a group may be only a fragment of its pathway.
Identifiers like lgn:ABM34_05845 are KEGG genes, often of other species, which seem to stand in for this genome's matching genes.

reaction | equation | compartment | EC | gene rule | PMID
rxn24829_c: Molybdenum Cofactor Biosynthesis Protein 1 | H2O + GTP -> 8-amino-2,12,12-trihydroxy-4,4a,5a,6,9,10,11,11a,12,12a-decahydro-[1,3,2]dioxaphosphinino[4',5':5,6]pyrano[3,2-g]pteridine 2-oxide + PPi + H+ | cytosol | 4.1.99.18 | lgn:ABM34_05845 or hcn:HPB14_02825 | -
rxn30368_c: Dihydroneopterin Aldolase | Dihydroneopterin <-> Glycolaldehyde + 6-hydroxymethyl dihydropterin | cytosol | 4.1.2.25 | hcn:HPB14_07270 | -
rxn30396_c: 2-amino-4-hydroxy-6-hydroxymethyldihydropteridine diphosphokinase | ATP + 6-hydroxymethyl dihydropterin <-> 2-Amino-4-hydroxy-6-hydroxymethyl-7-8-dihydropteridinediphosphate + AMP + 2 H+ | cytosol | 2.7.6.3 | hcn:HPB14_02010 | -
rxn30380_c: (2-amino-4-hydroxy-7,8-dihydropteridin-6-yl)methyl-diphosphate:4-aminobenzoate 2-amino-4-hydroxydihydropteridine-6-methenyltransferase | ABEE + 2-Amino-4-hydroxy-6-hydroxymethyl-7-8-dihydropteridinediphosphate -> Dihydropteroate + PPi | cytosol | 2.5.1.15 | hcn:HPB14_05845 | -
rxn30369_c: 2-Amino-4-hydroxy-6-hydroxymethyl-7,8-dihydropteridine:4- | ABEE + 6-hydroxymethyl dihydropterin <-> H2O + Dihydropteroate | cytosol | 2.5.1.15 | hcn:HPB14_05845 | -
rxn19488_c: 7,8-dihydrofolate synthetase | ATP + L-Glutamate + Dihydropteroate -> Dihydrofolate + ADP + Phosphate + H+ | cytosol | 6.3.2.12, 6.3.2.17 | hcn:HPB14_07525 | -
rxn00302_c: Gtp 8,9-Hydrolase | H2O + GTP -> Formamidopyrimidine nucleoside triphosphate + H+ | cytosol | 3.5.4.16 | hcn:HPB14_04515 or hcn:HPB14_04670 or wsu:WS2117 | -
rxn03419_c: Formamidopyrimidine Nucleoside Triphosphate Amidohydrolase | H2O + Formamidopyrimidine nucleoside triphosphate <-> 2,5-Diaminopyrimidine nucleoside triphosphate + Formate + H+ | cytosol | 3.5.4.16 | hcn:HPB14_04515 or hcn:HPB14_04670 or wsu:WS2117 | -
rxn03421_c: 2,5-Diaminopyrimidine Nucleoside Triphosphate Mutase | 2,5-Diaminopyrimidine nucleoside triphosphate <-> 2,5-Diamino-6-(5'-triphosphoryl-3',4'-trihydroxy-2'-oxopentyl)- amino-4-oxopyrimidine | cytosol | 3.5.4.16 | hcn:HPB14_04515 or hcn:HPB14_04670 or wsu:WS2117 | -
rxn03174_c: 2-Amino-4-Hydroxy-6-(Erythro-1,2,3-Trihydroxypropyl) Dihydropteridine Triphosphate Hydrolase | 2,5-Diamino-6-(5'-triphosphoryl-3',4'-trihydroxy-2'-oxopentyl)- amino-4-oxopyrimidine -> 7,8-Dihydroneopterin 3'-triphosphate + H2O | cytosol | 3.5.4.16 | hcn:HPB14_04515 or hcn:HPB14_04670 or wsu:WS2117 | -
rxn02986_c: 2-Amino-4-Hydroxy-6-(Erythro-1,2,3-Trihydroxypropyl) Dihydropteridine Triphosphate Lyase | 7,8-Dihydroneopterin 3'-triphosphate <-> Triphosphate + 6-Pyruvoyltetrahydropterin | cytosol | 4.2.3.12 | hpye:HPOKI154_00385 or hcn:HPB14_04535 | -
rxn16806_c: 7,8-Dihydroneopterin 3'-Triphosphate Acetaldehyde-Lyase (6-Carboxy-5,6,7,8-Tetrahydropterin And Triphosphate-Forming) | H2O + 7,8-Dihydroneopterin 3'-triphosphate <-> 2-amino-4-oxo-3,4,5,6,7,8-hexahydropteridine-6-carboxylate + H+ + Acetaldehyde + Triphosphate | cytosol | 4.1.2.50 | hpye:HPOKI154_00385 or hcn:HPB14_04535 | -
rxn03173_c: Dihydroneopterin triphosphate pyrophosphatase | H2O + 7,8-Dihydroneopterin 3'-triphosphate -> Dihydroneopterin phosphate + PPi + H+ | cytosol | 3.6.1.-, 3.6.1.67 | mbat:BN1208_1327 | -
rxn07436_c: 7-Aminomethyl-7-Carbaguanine:Nadp+ Oxidoreductase | Base Q + 2 NADP <-> 7-Cyano-7-deazaguanine + 2 NADPH + 3 H+ | cytosol | 1.7.1.13 | hcn:HPB14_06755 | -
rxn20499_c: Aminodeoxychorismate Synthase | L-Glutamine + Chorismate <-> ADC + L-Glutamate | cytosol | 2.6.1.85 | hcn:HPB14_01450 | -
rxn30129_c: Folylpolyglutamate synthase | ATP + L-Glutamate + Tetrahydrofolate <-> THF-L-glutamate + ADP + Phosphate + H+ | cytosol | 6.3.2.17 | hcn:HPB14_07525 | -
rxn15454_c: Tetrahydrofolyl-[Glu](n):L-glutamate gamma-ligase (ADP-forming) | ATP + L-Glutamate <-> ADP + Phosphate + THF-L-glutamate | cytosol | 6.3.2.17 | hcn:HPB14_07525 | -
rxn19071_c: Aminodeoxychorismate Lyase | ADC -> ABEE + Pyruvate + H+ | cytosol | 4.1.3.38 | hcn:HPB14_01450 | -
rxn16824_c: 7-carboxy-7-carbaguanine:ammonia ligase (ADP-forming) | 2-amino-4-oxo-4,7-dihydro-3H-pyrrolo[2,3-d]pyrimidine-5-carboxylate + ATP + NH3 -> H2O + ADP + Phosphate + H+ + 7-Cyano-7-deazaguanine | cytosol | 6.3.4.20 | hcn:HPB14_03480 | -